Nucleotide interconversion in Escherichia coli P0304777 9
Subsystem of AGORA2 Escherichia coli P0304777 9, a genome-scale metabolic model of Escherichia coli P0304777 9, version 2.01. It holds 77 reactions and 48 genes.

- 2,3-cyclic UMP(1-) + Water → 3-UMP(2-) + proton in the cytosol. 2,3-Cyclic UMP 3-nucleotidohydrolase (EC 3.1.4.16), encoded by ECP03047779_RS22625.
- 2,3-Cyclic CMP + Water → 3-cmp + proton in the cytosol. 2,3-Cyclic CMP 3-nucleotidohydrolase (EC 3.1.4.16), encoded by ECP03047779_RS22625.
- 2,3-Cyclic AMP + Water → 3-AMP(2-) + proton in the cytosol. 2,3-Cyclic AMP 3-nucleotidohydrolase (EC 3.1.4.16), encoded by ECP03047779_RS22625.
- 2,3-Cyclic GMP + Water → 3-GMP + proton in the cytosol. 2,3-Cyclic GMP 3-nucleotidohydrolase (EC 3.1.4.16), encoded by ECP03047779_RS22625.
- AMP + ATP ⇌ 2 ADP in the cytosol. Adenylate Kinase (EC 2.7.4.3), encoded by 1116170.3.477_17.peg.
- AMP + triphosphate(5-) ⇌ ADP + Diphosphate in the cytosol. adenylate kinase (Inorganic triphosphate) (EC 2.7.4.3), encoded by ECP03047779_RS02355.
- AMP + GTP ⇌ ADP + GDP in the cytosol. Adentylate Kinase (GTP) (EC 2.7.4.10, 2.7.4.4), encoded by 1116170.3.477_17.peg.
- ATP → 3,5-cyclic AMP(1-) + Diphosphate in the cytosol. Adenylate Cyclase (EC 4.6.1.1), encoded by (ECP03047779_RS16390 or ECP03047779_RS20345) or (ECP03047779_RS20345 or ECP03047779_RS16390).
- ADPribose + Water → AMP + 2 proton + alpha-D-Ribose 5-phosphate in the cytosol. ADPribose Diphosphatase (EC 3.6.1.13), encoded by ECP03047779_RS16285.
- AMP + Water → Adenine + alpha-D-Ribose 5-phosphate in the cytosol. AMP nucleosidase (EC 3.2.2.4), encoded by ECP03047779_RS10955.
- Adenine + Water + proton → Hypoxanthine + Ammonium in the cytosol. adenine deaminase (EC 3.5.4.2), encoded by ECP03047779_RS19600.
- Water + Hypoxanthine + Nicotinamide adenine dinucleotide → proton + Nicotinamide adenine dinucleotide - reduced + Xanthine in the cytosol. hypoxanthine dehydrogenase (EC 1.17.1.4), encoded by ECP03047779_RS01335 or ECP03047779_RS15290 or ECP03047779_RS15295 or ECP03047779_RS15300.
- hydrogenphosphate + xanthosine ⇌ alpha-D-Ribose 1-phosphate + Xanthine in the cytosol. Purine-Nucleoside Phosphorylase (Xanthosine) (EC 2.4.2.-, 2.4.2.1), encoded by ECP03047779_RS23955 or ECP03047779_RS12805.
- Adenosine + hydrogenphosphate ⇌ Adenine + alpha-D-Ribose 1-phosphate in the cytosol. Purine-Nucleoside Phosphorylase (Adenosine) (EC 2.4.2.1), encoded by ECP03047779_RS23955 or ECP03047779_RS12805.
- P(1),P(4)-bis(5-adenosyl) tetraphosphate(4-) + Water → 2 ADP + 2 proton in the cytosol. Ap4A hydrolase (EC 3.6.1.41), encoded by ECP03047779_RS00230.
- Water + adenosine 3,5-bismonophosphate(4-) → AMP + hydrogenphosphate in the cytosol. 3, 5-Bisphosphate Nucleotidase (EC 3.1.3.7, 3.1.3.97), encoded by ECP03047779_RS22630.
- ATP + Cytidine → ADP + CMP + proton in the cytosol. ATPcytidine 5-Phosphotransferase (EC 2.7.1.213, 2.7.1.48), encoded by ECP03047779_RS02745.
- Cytidine + GTP → CMP + GDP + proton in the cytosol. cytidine kinase (GTP) (EC 2.7.1.213, 2.7.1.48), encoded by ECP03047779_RS02745.
- ATP + CMP ⇌ ADP + CDP in the cytosol. Cytidylate Kinase (CMP) (EC 2.7.4.14, 2.7.4.25), encoded by ECP03047779_RS05020.
- AMP + CTP ⇌ ADP + CDP in the cytosol. adenylate kinase (CTP), encoded by 1116170.3.477_17.peg.
- ATP + CDP ⇌ ADP + CTP in the cytosol. Nucleoside-Diphosphate Kinase (ATP:CDP) (EC 2.7.4.6), encoded by ECP03047779_RS13355.
- CTP + Water + proton → Ammonium + UTP in the cytosol. dCTP deaminase (EC 3.5.4.13), encoded by ECP03047779_RS02740.
- ATP + Ammonium + UTP → ADP + CTP + 2 proton + hydrogenphosphate in the cytosol. CTP Synthase (NH3) (EC 6.3.4.2), encoded by ECP03047779_RS14780.
- CTP + Reduced thioredoxin → dCTP + Water + Oxidized thioredoxin in the cytosol. ribonucleoside-triphosphate reductase (CTP) (EC 1.17.4.2), encoded by ECP03047779_RS22740.
- AMP + dCTP ⇌ ADP + dCDP in the cytosol. adenylate kinase (dCTP), encoded by 1116170.3.477_17.peg.
- ATP + dCMP ⇌ ADP + dCDP in the cytosol. Cytidylate Kinase (dCMP) (EC 2.7.4.13, 2.7.4.14, 2.7.4.25), encoded by ECP03047779_RS05020.
- ATP + dCDP ⇌ ADP + dCTP in the cytosol. Nucleoside-Diphosphate Kinase (ATP:dCDP) (EC 2.7.4.6), encoded by ECP03047779_RS13355.
- dCTP + Water + proton → dUTP + Ammonium in the cytosol. dCTP deaminase (EC 3.5.4.13), encoded by ECP03047779_RS02740.
- AMP + dUTP ⇌ ADP + dUDP in the cytosol. adenylate kinase (dUTP), encoded by 1116170.3.477_17.peg.
- ATP + dUDP ⇌ ADP + dUTP in the cytosol. Nucleoside-Diphosphate Kinase (ATP:dUDP) (EC 2.7.4.6), encoded by ECP03047779_RS13355.
- Cytidine + UTP → CMP + proton + UDP in the cytosol. UTPcytidine 5-phosphotransferase (EC 2.7.1.48), encoded by ECP03047779_RS02745.
- ATP + UDP ⇌ ADP + UTP in the cytosol. Nucleoside-Diphosphate Kinase (ATP:UDP) (EC 2.7.4.6), encoded by 1116170.3.2623_16.peg.
- Reduced thioredoxin + UTP → dUTP + Water + Oxidized thioredoxin in the cytosol. ribonucleoside-triphosphate reductase (UTP) (EC 1.17.4.2), encoded by ECP03047779_RS22740.
- AMP + UTP ⇌ ADP + UDP in the cytosol. Uridine triphosphate:AMP phosphotransferase (EC 2.7.4.10), encoded by 1116170.3.477_17.peg.
- CDP + Reduced thioredoxin → dCDP + Water + Oxidized thioredoxin in the cytosol. Ribonucleoside-Diphosphate Reductase (CDP) (EC 1.17.4.1), encoded by ECP03047779_RS12010 or (ECP03047779_RS14180 and ECP03047779_RS14175 and ECP03047779_RS14170) or ECP03047779_RS12005.
- ATP + dGMP ⇌ ADP + dGDP in the cytosol. Deoxyguanylate Kinase (dGMP:ATP) (EC 2.7.4.12, 2.7.4.13, 2.7.4.8), encoded by ECP03047779_RS19280 or ECP03047779_RS21945.
- AMP + dGTP ⇌ ADP + dGDP in the cytosol. adenylate kinase (dGTP), encoded by 1116170.3.477_17.peg.
- ATP + dGDP ⇌ ADP + dGTP in the cytosol. Nucleoside-Diphosphate Kinase (ATP:dGDP) (EC 2.7.4.6), encoded by ECP03047779_RS13355.
- ATP + Deoxyuridine → ADP + dUMP + proton in the cytosol. Deoxyuridine Kinase (ATP:Deoxyuridine) (EC 2.7.1.145, 2.7.1.21), encoded by ECP03047779_RS06970.
- dUMP + 5,10-Methylenetetrahydrofolate → 7,8-Dihydrofolate + dTMP in the cytosol. Thymidylate Synthase (EC 2.1.1.45), encoded by 1116170.3.2952_20.peg.
- ATP + dTMP → ADP + dTDP in the cytosol. DTMP Kinase (EC 2.7.4.12, 2.7.4.13, 2.7.4.9), encoded by ECP03047779_RS06045.
- AMP + dTTP ⇌ ADP + dTDP in the cytosol. adenylate kinase (dTTP), encoded by 1116170.3.477_17.peg.
- ATP + dTDP ⇌ ADP + dTTP in the cytosol. Nucleoside-Diphosphate Kinase (ATP:dTDP) (EC 2.7.4.6), encoded by ECP03047779_RS13355.
- Deoxyuridine + hydrogenphosphate ⇌ 2-Deoxy-D-ribose 1-phosphate + uracil in the cytosol. Deoxyuridine Phosphorylase (EC 2.4.2.1, 2.4.2.2, 2.4.2.3, 2.4.2.4), encoded by ECP03047779_RS23955.
- Guanosine 3-diphosphate 5-triphosphate + Water → proton + hydrogenphosphate + Guanosine 3,5-bis(diphosphate) in the cytosol. guanosine-5-triphosphate,3-diphosphate diphosphatase (EC 3.6.1.40), encoded by ECP03047779_RS20200.
- Water + Guanosine 3,5-bis(diphosphate) → GDP + Diphosphate in the cytosol. guanosine-3,5-bis(diphosphate) 3-diphosphatase (EC 3.1.7.2), encoded by ECP03047779_RS14800 or ECP03047779_RS19290.
- Water + Inosine → Hypoxanthine + D-ribose in the cytosol. Inosine hydrolase (EC 3.2.2.8), encoded by ECP03047779_RS00120 or ECP03047779_RS11625.
- ATP + GDP ⇌ ADP + GTP in the cytosol. Nucleoside-Diphosphate Kinase (ATP:GDP) (EC 2.7.4.6), encoded by ECP03047779_RS13355.
- dAMP(2-) + Water → 2-deoxyadenosine + hydrogenphosphate in the cytosol. 5-Nucleotidase (dAMP) (EC 3.1.3.5, 3.1.3.89), encoded by ECP03047779_RS02385.
- 2-deoxyadenosine + Water + proton → Deoxyinosine + Ammonium in the cytosol. Deoxyadenosine Deaminase (EC 3.5.4.4), encoded by ECP03047779_RS08880.
- AMP + Water → Adenosine + hydrogenphosphate in the cytosol. 5-Nucleotidase (AMP) (EC 3.1.3.5), encoded by ECP03047779_RS02385.
- dGMP + Water → Deoxyguanosine + hydrogenphosphate in the cytosol. 5-Nucleotidase (dGMP) (EC 3.1.3.5, 3.1.3.89), encoded by ECP03047779_RS02385.
- ADP + Reduced thioredoxin → dADP + Water + Oxidized thioredoxin in the cytosol. Ribonucleoside-Diphosphate Reductase (ADP) (EC 1.17.4.1), encoded by ECP03047779_RS12010 or (ECP03047779_RS14175 and ECP03047779_RS14170 and ECP03047779_RS14180) or ECP03047779_RS12005.
- AMP + dATP ⇌ ADP + dADP in the cytosol. adenylate kinase (dATP), encoded by 1116170.3.477_17.peg.
- dATP + GMP ⇌ dADP + GDP in the cytosol. guanylate kinase (GMPdATP) (EC 2.7.4.8), encoded by ECP03047779_RS19280 or ECP03047779_RS21945.
- ATP + dADP ⇌ ADP + dATP in the cytosol. Nucleoside-Diphosphate Kinase (ATP:dADP) (EC 2.7.4.6), encoded by ECP03047779_RS13355.
- ATP + dAMP(2-) ⇌ ADP + dADP in the cytosol. ATP:AMP Phosphotransferase Ec:2.7.4.11, encoded by ECP03047779_RS02355.
- GDP + Reduced thioredoxin → dGDP + Water + Oxidized thioredoxin in the cytosol. Ribonucleoside-Diphosphate Reductase (GDP) (EC 1.17.4.1), encoded by ECP03047779_RS12010 or (ECP03047779_RS14170 and ECP03047779_RS14175 and ECP03047779_RS14180) or ECP03047779_RS12005.
- Reduced thioredoxin + UDP → dUDP + Water + Oxidized thioredoxin in the cytosol. Ribonucleoside-Diphosphate Reductase (UDP) (EC 1.17.4.1), encoded by ECP03047779_RS12010 or (ECP03047779_RS14175 and ECP03047779_RS14170 and ECP03047779_RS14180) or ECP03047779_RS12005.
- ATP + Reduced thioredoxin → dATP + Water + Oxidized thioredoxin in the cytosol. ribonucleoside-triphosphate reductase (ATP) (EC 1.17.4.2), encoded by ECP03047779_RS22740.
- GTP + Reduced thioredoxin → dGTP + Water + Oxidized thioredoxin in the cytosol. ribonucleoside-triphosphate reductase (GTP) (EC 1.17.4.2), encoded by ECP03047779_RS22740.
- ATP + proton + sulfate → 5-adenylyl sulfate(2-) + Diphosphate in the cytosol. Sulfate Adenylyltransferase (EC 2.7.7.4), encoded by 1116170.3.2863_9.peg or 1116170.3.2864_10.peg.
- 5-adenylyl sulfate(2-) + ATP → ADP + proton + Phosphoadenosine phosphosulfate in the cytosol. Adenylyl-Sulfate Kinase (EC 2.7.1.25), encoded by 1116170.3.2862.peg.
- ATP + Thymidine → ADP + dTMP + proton in the cytosol. Thymidine Kinase (ATP:Thymidine) (EC 2.7.1.145, 2.7.1.21), encoded by ECP03047779_RS06970.
- ATP + UMP ⇌ ADP + UDP in the cytosol. UMP Kinase (EC 2.7.4.14, 2.7.4.22, 2.7.4.4), no gene assigned.
- L-aspartate + GTP + IMP → N6-(1,2-Dicarboxyethyl)-AMP + GDP + 2 proton + hydrogenphosphate in the cytosol. Adenylosuccinate Synthase (EC 6.3.4.4), encoded by 1116170.3.4395.peg.
- Cytidine + ITP(3-) → CMP + proton + IDP(3-) in the cytosol. ITPcytidine 5-phosphotransferase (EC 2.7.4.14), encoded by ECP03047779_RS05020.
- ATP + IDP(3-) ⇌ ADP + ITP(3-) in the cytosol. Nucleoside-Diphosphate Kinase (ATP:IDP) (EC 2.7.4.6), encoded by ECP03047779_RS13355.
- ATP + GMP ⇌ ADP + GDP in the cytosol. Guanylate Kinase (GMP:ATP) (EC 2.7.4.8), encoded by ECP03047779_RS19280 or ECP03047779_RS21945.
- GMP + 2 proton + Nicotinamide adenine dinucleotide phosphate - reduced → IMP + Nicotinamide adenine dinucleotide phosphate + Ammonium in the cytosol. GMP Reductase (EC 1.7.1.7), encoded by 1116170.3.100.peg.
- Water + IMP + Nicotinamide adenine dinucleotide → proton + Nicotinamide adenine dinucleotide - reduced + Xanthosine 5-phosphate in the cytosol. IMP Dehydrogenase (EC 1.1.1.205), encoded by 1116170.3.2611_19.peg.
- ATP + L-glutamine + Water + Xanthosine 5-phosphate → AMP + L-glutamate + GMP + 2 proton + Diphosphate in the cytosol. GMP Synthase (EC 6.3.5.2), encoded by 1116170.3.2612_17.peg.
- GMP + Water → Guanosine + hydrogenphosphate in the cytosol. 5-Nucleotidase (GMP) (EC 3.1.3.5), encoded by ECP03047779_RS02385.
- Guanosine + Water → Guanine + D-ribose in the cytosol. Guanosine ribohydrolase (EC 3.2.2.1), encoded by ECP03047779_RS00120 or ECP03047779_RS11625.
- ATP + Guanosine → ADP + GMP + proton in the cytosol. guanosine kinase (EC 2.7.1.73), encoded by ECP03047779_RS02370.
- Water + Xanthosine 5-phosphate → hydrogenphosphate + xanthosine in the cytosol. 5-Nucleotidase (XMP) (EC 3.1.3.5), encoded by ECP03047779_RS02385.
- Water + xanthosine → D-ribose + Xanthine in the cytosol. Xanthosine hydrolase (EC 3.2.2.8), encoded by ECP03047779_RS11625 or ECP03047779_RS00120.